Model Exported from COBRA Toolbox (emilpaulitz/PCM): Calvin-Benson cycle
Organism: an organism or community that the file does not name
18 reactions and 25 genes.

1. (S)-malate:NADP+ oxidoreductase (R00343), EC 1.1.1.82
   NADP+ + Malate ⇌ NADPH + Oxaloacetate + H+, proton  (chloroplast)
   Genes: ATShahdara_5G57010

2. L-Aspartate:2-oxoglutarate aminotransferase (R00355), EC 2.6.1.1
   alpha-Ketoglutarate, 2-Oxoglutarate + Aspartate ⇌ Glutamate + Oxaloacetate  (chloroplast)
   Genes: ATShahdara_2G21450 or ATShahdara_4G38910

3. phosphate:oxaloacetate carboxy-lyase (adding phosphate;phosphoenolpyruvate-forming) (R00345), EC 4.1.1.31
   Orthophosphate + Oxaloacetate + H+, proton → H2O, water + CO2, carbon dioxide + Phosphoenolpyruvate  (chloroplast)
   Note: Imported from aragem model, gpr from Uniprot

4. D-Fructose-1,6-bisphosphate 1-phosphohydrolase (R00762), EC 3.1.3.11
   H2O, water + Fructose 1,6-bisphosphate → Orthophosphate + 2 H+, proton + D-Fructose 6-phosphate  (chloroplast)
   Genes: ATShahdara_3G49800

5. D-glyceraldehyde-3-phosphate:NAD+ oxidoreductase (phosphorylating) (R01061), EC 1.2.1.12, 1.2.1.59
   NAD+ + Orthophosphate + Glyceraldehyde 3-phosphate ⇌ NADH + H+, proton + 3-Phospho-D-glyceroyl phosphate  (chloroplast)
   Genes: ATShahdara_1G25020 or ATShahdara_1G71490

6. D-glyceraldehyde-3-phosphate:NADP+ oxidoreductase (phosphorylating) (R01063), EC 1.2.1.13, 1.2.1.59
   NADPH + H+, proton + 3-Phospho-D-glyceroyl phosphate → NADP+ + Orthophosphate + Glyceraldehyde 3-phosphate  (chloroplast)
   Genes: ATShahdara_3G35800 or (ATShahdara_1G21710 and ATShahdara_1G42030) or (ATShahdara_1G21710 and ATShahdara_3G35800) or (ATShahdara_1G42030 and ATShahdara_3G35800)

7. D-glyceraldehyde-3-phosphate aldose-ketose-isomerase (R01015), EC 5.3.1.1
   Glyceraldehyde 3-phosphate ⇌ glycerone phosphate  (chloroplast)
   Genes: ATShahdara_2G20520

8. D-fructose-1,6-bisphosphate D-glyceraldehyde-3-phosphate-lyase (glycerone-phosphate-forming) (R01068), EC 4.1.2.13
   Fructose 1,6-bisphosphate ⇌ 4 H+, proton + glycerone phosphate + Glyceraldehyde 3-phosphate  (chloroplast)
   Genes: ATShahdara_2G10110 or ATShahdara_2G20670 or ATShahdara_4G45900

9. D-Fructose 6-phosphate:D-glyceraldehyde-3-phosphate glycolaldehyde transferase (R01067), EC 2.2.1.1
   D-Fructose 6-phosphate + Glyceraldehyde 3-phosphate ⇌ 2 H+, proton + Xylulose 5-phosphate + Erythrose 4-phosphate  (chloroplast)
   Genes: ATShahdara_2G43280 or ATShahdara_3G56120

10. D-xylulose-5-phosphate:thiamin diphosphate glycolaldehydetransferase; (R06861), EC 2.2.1.1
   ThPP, Thiamine pyrophosphate + 2 H+, proton + Xylulose 5-phosphate ⇌ Glyceraldehyde 3-phosphate + alpha,beta-Dihydroxyethyl-TPP  (chloroplast)
   Genes: ATShahdara_2G43280 or ATShahdara_3G56120

11. D-sedoheptulose-7-phosphate:thiamin diphosphate glycolaldehydetransferase (R06863), EC 2.2.1.1
   ThPP, Thiamine pyrophosphate + 2 H+, proton + Sedoheptulose 7-phosphate ⇌ D-Ribose 5-phosphate + alpha,beta-Dihydroxyethyl-TPP  (chloroplast)
   Genes: ATShahdara_2G43280 or ATShahdara_3G56120

12. D-ribose-5-phosphate aldose-ketose-isomerase (R01056), EC 5.3.1.6
   D-Ribose 5-phosphate ⇌ Ribulose 5-phosphate  (chloroplast)
   Genes: ATShahdara_3G13940

13. Ru5P kinase (Ru5PK_h), EC 2.7.1.19
   Adenosine 5-triphosphate + Ribulose 5-phosphate → Adenosine 5-diphosphate + H+, proton + Ribulose 1,5-bisphosphate  (chloroplast)
   Genes: ATShahdara_1G38580

14. ATP:3-phospho-D-glycerate 1-phosphotransferase (R01512), EC 2.7.2.3
   Adenosine 5-triphosphate + 3-Phosphoglycerate ⇌ Adenosine 5-diphosphate + 3-Phospho-D-glyceroyl phosphate  (chloroplast)
   Genes: ATShahdara_1G51520 or ATShahdara_3G20990

15. RuBisCO (RBC_h), EC 4.1.1.39
   H2O, water + CO2, carbon dioxide + Ribulose 1,5-bisphosphate → 2 H+, proton + 2 3-Phosphoglycerate + rubisco carboxylation/oxygenation constraint  (chloroplast)
   Genes: (ATShahdara_CG10120 and ATShahdara_1G59790) or (ATShahdara_CG10120 and ATShahdara_5G37940) or (ATShahdara_CG10120 and ATShahdara_5G37950) or (ATShahdara_CG10120 and ATShahdara_5G37960)

16. sedoheptulose 1,7-bisphosphate D-glyceraldehyde-3-phosphate-lyase (R01829), EC 4.1.2.13
   Sedoheptulose 1,7-bisphosphate ⇌ glycerone phosphate + Erythrose 4-phosphate  (chloroplast)
   Genes: ATShahdara_2G10110 or ATShahdara_2G20670 or ATShahdara_4G45900

17. Sedoheptulose 1,7-bisphosphate 1-phosphohydrolase (R01845), EC 3.1.3.11, 3.1.3.37
   H2O, water + Sedoheptulose 1,7-bisphosphate → Orthophosphate + Sedoheptulose 7-phosphate  (chloroplast)
   Genes: ATShahdara_3G51510

18. (S)-malate:NAD+ oxidoreductase (decarboxylating) (R00214), EC 1.1.1.38, 1.1.1.39
   NAD+ + Malate → NADH + CO2, carbon dioxide + Pyruvate  (chloroplast)
   Note: Imported from aragem model, gpr from Uniprot